SRR9206320.asm1 (Gibbons-Lab/2021_microbiome_course_data): Inositol phosphate metabolism
Organism: an organism or community that the file does not name
3 reactions and 2 genes.
The model file names no subsystems; reactions are grouped by the subsystem or pathway that their identifiers have in BiGG, VMH, KEGG or MetaCyc, so a group may be only a fragment of its pathway.

1. Myo Inositol 1 phosphate synthase (MI1PS), EC 5.5.1.4
   D-Glucose 6-phosphate => 1D-myo-Inositol 1-phosphate  (cytosol)
   Genes: k141_15_7

2. 1D-myo-inositol-3-phosphate lyase (isomerizing) (MI3PS), EC 5.5.1.4
   D-Glucose 6-phosphate <=> 1D-myo-Inositol 3-phosphate  (cytosol)
   Genes: k141_15_7

3. 1D-myo-Inositol 3-phosphate phosphohydrolase (MI3PP), EC 3.1.3.25
   H2O + 1D-myo-Inositol 3-phosphate => Myo-Inositol + Phosphate  (cytosol)
   Genes: k141_222_31